NceranaePA08_1199 (maureencarey/paradigm): Reactions with no subsystem
Organism: an organism or community that the file does not name
71 reactions and 19 genes.

1. Inorganic pyrophosphatase (IDPmc)
   H2O + Diphosphate => 2 Phosphate  (cytosol)
   Genes: AAJ76_900075697-t41_1-p1

2. Fructose-bisphosphate aldolase (FBAhc)
   Beta-D-Fructose 1,6-bisphosphate => Dihydroxyacetone phosphate + Glyceraldehyde 3-phosphate  (cytosol)
   Genes: AAJ76_5000123970-t41_1-p1

3. Sedoheptulose 1,7-bisphosphate D-glyceraldehyde-3-phosphate-lyase (FBA3hic)
   Dihydroxyacetone phosphate + D-Erythrose 4-phosphate => Sedoheptulose 1,7-bisphosphate  (cytosol)
   Genes: AAJ76_5000123970-t41_1-p1

4. Pyruvate dehydrogenase (lipoamide), chloroplast irreversible (PDHam2hic)
   2-(alpha-Hydroxyethyl)thiamine diphosphate + Lipoamide => S-Acetyldihydrolipoamide + Thiamine diphosphate  (cytosol)
   Genes: AAJ76_3800023583-t41_1-p1 and AAJ76_730007221-t41_1-p1

5. 3-methyl-2-oxobutanoate dehydrogenase (MODc)
   3-Methyl-2-oxobutanoate + H+ + Thiamine diphosphate => 2-Methyl-1-hydroxypropyl-ThPP + CO2  (cytosol)
   Genes: AAJ76_730007221-t41_1-p1

6. 3-methyl-2-oxobutanoate dehydrogenase, 2-Methyl-1-hydroxypropyl-ThPP transforming (MOD_2mhopc)
   2-Methyl-1-hydroxypropyl-ThPP + Lipoamide => S-(2-Methylpropanoyl)-dihydrolipoamide + Thiamine diphosphate  (cytosol)
   Genes: AAJ76_730007221-t41_1-p1

7. 3-methyl-2-oxobutanoate dehydrogenase, 3-Methyl-2-oxopentanoate transforming (MOD_3mopc)
   (S)-3-Methyl-2-oxopentanoate + H+ + Thiamine diphosphate => 2-Methyl-1-hydroxybutyl-ThPP + CO2  (cytosol)
   Genes: AAJ76_730007221-t41_1-p1

8. 3-methyl-2-oxobutanoate dehydrogenase, 2-Methyl-1-hydroxybutyl-ThPP transforming (MOD_2mbdhlc)
   2-Methyl-1-hydroxybutyl-ThPP + Lipoamide => S-(2-Methylbutanoyl)-dihydrolipoamide + Thiamine diphosphate  (cytosol)
   Genes: AAJ76_730007221-t41_1-p1

9. 3-methyl-2-oxobutanoate dehydrogenase, 4-Methyl-2-oxopentanoate transforming (MOD_4mopc)
   4-Methyl-2-oxopentanoate + H+ + Thiamine diphosphate => 3-Methyl-1-hydroxybutyl-ThPP + CO2  (cytosol)
   Genes: AAJ76_730007221-t41_1-p1

10. 3-methyl-2-oxobutanoate dehydrogenase, 3-Methyl-1-hydroxybutyl-ThPP transforming (MOD_3mhtppc)
   3-Methyl-1-hydroxybutyl-ThPP + Lipoamide => S-(3-Methylbutanoyl)-dihydrolipoamide + Thiamine diphosphate  (cytosol)
   Genes: AAJ76_730007221-t41_1-p1

11. Pyruvate dehydrogenase (lipoamide), mitochondrial irreversible (PDHam2mic)
   2-(alpha-Hydroxyethyl)thiamine diphosphate + Lipoamide => S-Acetyldihydrolipoamide + Thiamine diphosphate  (cytosol)
   Genes: (AAJ76_3800023583-t41_1-p1 and AAJ76_730007221-t41_1-p1) or AAJ76_730007221-t41_1-p1

12. Fatty acid oxidation (FAO141p_evenc)
   6 Coenzyme A + 6 H2O + 6 Nicotinamide adenine dinucleotide + Nicotinamide adenine dinucleotide phosphate - reduced + 6 O2 + Tetradecenoyl-CoA (n-C14:1CoA) => 7 Acetyl-CoA + 6 Hydrogen peroxide + 5 H+ + 6 Nicotinamide adenine dinucleotide - reduced + Nicotinamide adenine dinucleotide phosphate  (cytosol)
   Genes: AAJ76_600069452-t41_1-p1

13. Acetyl-CoA:glycine C-acetyltransferase (GLYATxc)
   Acetyl-CoA + Glycine => L-2-Amino-3-oxobutanoate + Coenzyme A + H+  (cytosol)
   Genes: AAJ76_5600021672-t41_1-p1

14. Fatty acid oxidation (FAO161p_oddc)
   7 Coenzyme A + 7 H2O + Hexadecenoyl-CoA (n-C16:1CoA) + 7 Nicotinamide adenine dinucleotide + 6 O2 => 8 Acetyl-CoA + 6 Hydrogen peroxide + 7 H+ + 7 Nicotinamide adenine dinucleotide - reduced  (cytosol)
   Genes: AAJ76_600069452-t41_1-p1

15. Fatty acid oxidation (FAO181p_evenc)
   8 Coenzyme A + 8 H2O + 8 Nicotinamide adenine dinucleotide + Nicotinamide adenine dinucleotide phosphate - reduced + 8 O2 + Octadecenoyl-CoA (n-C18:1CoA) => 9 Acetyl-CoA + 8 Hydrogen peroxide + 7 H+ + 8 Nicotinamide adenine dinucleotide - reduced + Nicotinamide adenine dinucleotide phosphate  (cytosol)
   Genes: AAJ76_600069452-t41_1-p1

16. Fatty acid oxidation (FAO181p_oddc)
   8 Coenzyme A + 8 H2O + 8 Nicotinamide adenine dinucleotide + 7 O2 + Octadecenoyl-CoA (n-C18:1CoA) => 9 Acetyl-CoA + 7 Hydrogen peroxide + 8 H+ + 8 Nicotinamide adenine dinucleotide - reduced  (cytosol)
   Genes: AAJ76_600069452-t41_1-p1

17. Fatty acid oxidation (FAO182p_evenevenc)
   8 Coenzyme A + 8 H2O + 8 Nicotinamide adenine dinucleotide + 2 Nicotinamide adenine dinucleotide phosphate - reduced + 8 O2 + Octadecynoyl CoA n C182CoA => 9 Acetyl-CoA + 8 Hydrogen peroxide + 6 H+ + 8 Nicotinamide adenine dinucleotide - reduced + 2 Nicotinamide adenine dinucleotide phosphate  (cytosol)
   Genes: AAJ76_600069452-t41_1-p1

18. Fatty acid oxidation (FAO182p_evenoddc)
   8 Coenzyme A + 8 H2O + 8 Nicotinamide adenine dinucleotide + Nicotinamide adenine dinucleotide phosphate - reduced + 7 O2 + Octadecynoyl CoA n C182CoA => 9 Acetyl-CoA + 7 Hydrogen peroxide + 7 H+ + 8 Nicotinamide adenine dinucleotide - reduced + Nicotinamide adenine dinucleotide phosphate  (cytosol)
   Genes: AAJ76_600069452-t41_1-p1

19. Fatty acid oxidation (FAO141p_oddc)
   6 Coenzyme A + 6 H2O + 6 Nicotinamide adenine dinucleotide + 5 O2 + Tetradecenoyl-CoA (n-C14:1CoA) => 7 Acetyl-CoA + 5 Hydrogen peroxide + 6 H+ + 6 Nicotinamide adenine dinucleotide - reduced  (cytosol)
   Genes: AAJ76_600069452-t41_1-p1

20. Acetyl CoA C acyltransferase  decanoyl CoA   peroxisomal (ACACT5pc)
   3-Oxododecanoyl-CoA + Coenzyme A => Acetyl-CoA + Decanoyl-CoA (n-C10:0CoA)  (cytosol)
   Genes: AAJ76_600069452-t41_1-p1

21. Acetyl CoA C acetyltransferase  dodecanoyl   peroxisomal (ACACT6pc)
   3-Oxotetradecanoyl-CoA + Coenzyme A => Acetyl-CoA + Dodecanoyl-CoA (n-C12:0CoA)  (cytosol)
   Genes: AAJ76_600069452-t41_1-p1

22. Acetyl CoA acyltransferase  tetradecanoyl CoA   peroxisomal (ACACT7pc)
   3-Oxohexadecanoyl-CoA + Coenzyme A => Acetyl-CoA + Tetradecanoyl-CoA (n-C14:0CoA)  (cytosol)
   Genes: AAJ76_600069452-t41_1-p1

23. Fatty acid oxidation (FAO182p_oddoddc)
   8 Coenzyme A + 8 H2O + 8 Nicotinamide adenine dinucleotide + 6 O2 + Octadecynoyl CoA n C182CoA => 9 Acetyl-CoA + 6 Hydrogen peroxide + 8 H+ + 8 Nicotinamide adenine dinucleotide - reduced  (cytosol)
   Genes: AAJ76_600069452-t41_1-p1

24. Fatty acyl ACP synthase  n C182ACP   mitochondrial (FAS182ACPmc)
   5 H+ + Malonyl-[acyl-carrier protein] + 4 Nicotinamide adenine dinucleotide phosphate - reduced + 2 O2 + Palmitoyl-ACP (n-C16:0ACP) => Acyl carrier protein + CO2 + 5 H2O + 4 Nicotinamide adenine dinucleotide phosphate + Octadecynoyl ACP n C182ACP  (cytosol)
   Genes: AAJ76_200073441-t41_1-p1

25. Fatty acyl ACP synthase  n C80ACP   mitochondrial  lumped reaction (FAS80ACPm_Lc)
   Acetyl-ACP + 9 H+ + 3 Malonyl-[acyl-carrier protein] + 6 Nicotinamide adenine dinucleotide phosphate - reduced => 3 Acyl carrier protein + 3 CO2 + 3 H2O + 6 Nicotinamide adenine dinucleotide phosphate + Octanoyl-ACP (n-C8:0ACP)  (cytosol)
   Genes: AAJ76_200073441-t41_1-p1

26. Fatty acyl ACP synthase  n C100ACP   mitochondrial (FAS100ACPmc)
   3 H+ + Malonyl-[acyl-carrier protein] + 2 Nicotinamide adenine dinucleotide phosphate - reduced + Octanoyl-ACP (n-C8:0ACP) => Acyl carrier protein + CO2 + Decanoyl-ACP (n-C10:0ACP) + H2O + 2 Nicotinamide adenine dinucleotide phosphate  (cytosol)
   Genes: AAJ76_200073441-t41_1-p1

27. Phosphoethanolamine lipid IVa transport via vector periplasm to extracellular (ENLIPIDAt1exc)
   Periplasmic lipid A binding protein + 1' Phosphoethanolamin lipidIVa => 1' Phosphoethanolamin lipidIVa  (extracellular space)
   Genes: AAJ76_2600035285-t41_1-p1

28. Fatty acyl ACP synthase  n C141ACP   mitochondrial (FAS141ACPmc)
   Dodecanoyl-ACP (n-C12:0ACP) + 4 H+ + Malonyl-[acyl-carrier protein] + 3 Nicotinamide adenine dinucleotide phosphate - reduced + O2 => Acyl carrier protein + CO2 + 3 H2O + 3 Nicotinamide adenine dinucleotide phosphate + Cis-tetradec-7-enoyl-[acyl-carrier protein] (n-C14:1)  (cytosol)
   Genes: AAJ76_200073441-t41_1-p1

29. Fatty acyl ACP synthase  n C181ACP   mitochondrial (FAS181ACPmc)
   4 H+ + Malonyl-[acyl-carrier protein] + 3 Nicotinamide adenine dinucleotide phosphate - reduced + O2 + Palmitoyl-ACP (n-C16:0ACP) => Acyl carrier protein + CO2 + 3 H2O + 3 Nicotinamide adenine dinucleotide phosphate + Cis-octadec-11-enoyl-[acyl-carrier protein] (n-C18:1)  (cytosol)
   Genes: AAJ76_200073441-t41_1-p1

30. Hexanoyl-CoA:acetyl-CoA C-acyltransferase (ACACT3c)
   3-Oxooctanoyl-CoA + Coenzyme A => Acetyl-CoA + Hexanoyl-CoA (n-C6:0CoA)  (cytosol)
   Genes: AAJ76_600069452-t41_1-p1

31. Heme O monooxygenase  mitochondrial (HEMEOMOmc)
   Heme O C49H56FeN4O5 + Nicotinamide adenine dinucleotide - reduced + O2 => H2O + Heme A C49H55FeN4O6 + Nicotinamide adenine dinucleotide  (cytosol)
   Genes: AAJ76_400085103-t41_1-p1

32. KATp (KATpc)
   3-Oxoacyl-CoA + Coenzyme A => Acetyl-CoA + Acyl-CoA  (cytosol)
   Genes: AAJ76_600069452-t41_1-p1

33. Acetyl CoA acyltransferase  tetracosanoyl CoA   peroxisomal (ACACT9pc)
   3 Oxohexacosyl CoA + Coenzyme A => Acetyl-CoA + Tetracosanoyl CoA n C240CoA  (cytosol)
   Genes: AAJ76_600069452-t41_1-p1

34. Fatty acid oxidation  tetradecansoyl CoA   peroxisomal (FAO240pc)
   3 Coenzyme A + 3 H2O + 3 Nicotinamide adenine dinucleotide + 3 O2 + Tetracosanoyl CoA n C240CoA => 3 Acetyl-CoA + 3 Hydrogen peroxide + 3 H+ + 3 Nicotinamide adenine dinucleotide - reduced + Stearoyl-CoA (n-C18:0CoA)  (cytosol)
   Genes: AAJ76_600069452-t41_1-p1

35. ATP:dGDP phosphotransferase, mitochondria (ATDGDmc)
   ATP + DGDP + H+ => ADP + DGTP  (cytosol)
   Genes: AAJ76_2000044444-t41_1-p1

36. 3-Hydroxy-2-methylpropanoate:NAD+ oxidoreductase (HMNOc)
   (S)-3-Hydroxyisobutyrate + Nicotinamide adenine dinucleotide => H+ + (S)-Methylmalonate semialdehyde + Nicotinamide adenine dinucleotide - reduced  (cytosol)
   Genes: AAJ76_3300043545-t41_1-p1

37. Glycolipid 1 2 alpha D mannosyltransferase  Golgi apparatus (G12MT1gc)
   GDP-D-mannose + alpha D mannosyl 2 beta D mannosyl diacetylchitobiosyldiphosphodolichol => GDP + H+ + alpha D mannosyl 3 beta D mannosyl diacetylchitodiphosphodolichol  (cytosol)
   Genes: AAJ76_2200042944-t41_1-p1

38. Glycolipid 1 2 alpha D mannosyltransferase  Golgi apparatus (G12MT2gc)
   GDP-D-mannose + alpha D mannosyl 3 beta D mannosyl diacetylchitodiphosphodolichol => GDP + H+ + alpha D Mannosyl 4 beta D mannosyl diacetylchitobiosyldiphosphodolichol  (cytosol)
   Genes: AAJ76_2200042944-t41_1-p1

39. CDP diacylglycerol  serine O phosphatidyltransferae  yeast specific  mitochondrial (CDPDGPm_SCc)
   0.01 CDPdiacylglycerol yeast specific + Glycerol 3-phosphate => CMP + H+ + 0.01 Phosphatidylglycerophosphate yeast specific  (cytosol)
   Genes: AAJ76_1000731-t41_1-p1

40. Glycolate dehydrogenase (GCLDHc)
   Oxidized ferredoxin + Glycolate => Reduced ferredoxin + Glyoxylate  (cytosol)
   Genes: AAJ76_400085103-t41_1-p1

41. Farnesyl pyrophosphate synthase, chloroplast (FPPShc)
   Geranyl diphosphate + Isopentenyl diphosphate => Farnesyl diphosphate + H+ + Diphosphate  (cytosol)
   Genes: AAJ76_3700034885-t41_1-p1

42. Dolichyl phosphate mannose  protein mannosyltransferase  endoplasmic reticular (DOLPMMerc)
   Dolichyl phosphate D mannose => Dolichol phosphate C15H27O4P + H+ + Mannan  (cytosol)
   Genes: (AAJ76_1800036836-t41_1-p1 and AAJ76_1800036836-t41_1-p1) or AAJ76_1800036836-t41_1-p1

43. Deoxyhypusine synthase  cytosolicmitochondrial (DXHPScmc)
   H2O + Ubiquinone 6 + Spermidine => 1 3 Diaminopropane + 4-Aminobutanal + Ubiquinol 6  (cytosol)
   Genes: AAJ76_2700019365-t41_1-p1

44. ATP:GDP phosphotransferase, mitochondria (ATGDmc)
   ATP + GDP + H+ => ADP + GTP  (cytosol)
   Genes: AAJ76_2000044444-t41_1-p1

45. Acetyl CoA C acetyltransferase  octanoyl CoA   peroxisomal (ACACT4pc)
   3-Oxodecanoyl-CoA + Coenzyme A => Acetyl-CoA + Octanoyl-CoA (n-C8:0CoA)  (cytosol)
   Genes: AAJ76_600069452-t41_1-p1

46. Fatty acid oxidation  octanoyl CoA   peroxisomal (FAO80pc)
   3 Coenzyme A + 3 H2O + 3 Nicotinamide adenine dinucleotide + 3 O2 + Octanoyl-CoA (n-C8:0CoA) => 4 Acetyl-CoA + 3 Hydrogen peroxide + 3 H+ + 3 Nicotinamide adenine dinucleotide - reduced  (cytosol)
   Genes: AAJ76_600069452-t41_1-p1

47. Methionine adenosyltransferase, mitochondria (MATmc)
   ATP + H2O + L-Methionine => S-Adenosyl-L-methionine + H+ + Phosphate + Diphosphate  (cytosol)
   Genes: AAJ76_2600043692-t41_1-p1

48. OHPHM6n (OHPHM6nc)
   2-Octaprenyl-6-hydroxyphenol (5 repeating units) + S-Adenosyl-L-methionine => 2-Octaprenyl-6-methoxyphenol (5 repeating units) + S-Adenosyl-L-homocysteine + H+  (cytosol)
   Genes: AAJ76_800061933-t41_1-p1

49. Fructose-bisphosphate aldolase, flagellar (FBAfc)
   Beta-D-Fructose 1,6-bisphosphate => Dihydroxyacetone phosphate + Glyceraldehyde 3-phosphate  (cytosol)
   Genes: AAJ76_5000123970-t41_1-p1

50. Butanoyl-CoA:acetyl-CoA C-butanoyltransferase (ACACT2c)
   3-Oxohexanoyl-CoA + Coenzyme A => Acetyl-CoA + Butanoyl-CoA  (cytosol)
   Genes: AAJ76_600069452-t41_1-p1

51. Fructose-bisphosphate aldolase, mitochondria (FBAmc)
   Beta-D-Fructose 1,6-bisphosphate => Dihydroxyacetone phosphate + Glyceraldehyde 3-phosphate  (cytosol)
   Genes: AAJ76_5000123970-t41_1-p1

52. Fatty acid oxidation (FAO161p_evenc)
   7 Coenzyme A + 7 H2O + Hexadecenoyl-CoA (n-C16:1CoA) + 7 Nicotinamide adenine dinucleotide + Nicotinamide adenine dinucleotide phosphate - reduced + 7 O2 => 8 Acetyl-CoA + 7 Hydrogen peroxide + 6 H+ + 7 Nicotinamide adenine dinucleotide - reduced + Nicotinamide adenine dinucleotide phosphate  (cytosol)
   Genes: AAJ76_600069452-t41_1-p1

53. Fatty acyl ACP synthase  n C161ACP   mitochondrial (FAS161ACPmc)
   4 H+ + Malonyl-[acyl-carrier protein] + Myristoyl-ACP (n-C14:0ACP) + 3 Nicotinamide adenine dinucleotide phosphate - reduced + O2 => Acyl carrier protein + CO2 + 3 H2O + Cis-hexadec-9-enoyl-[acyl-carrier protein] (n-C16:1) + 3 Nicotinamide adenine dinucleotide phosphate  (cytosol)
   Genes: AAJ76_200073441-t41_1-p1

54. Inorganic diphosphatase (IDPhc)
   H2O + Diphosphate => 2 Phosphate  (cytosol)
   Genes: AAJ76_900075697-t41_1-p1

55. protein aggregate reaction for biomass (protein_biomass)
   0.1364 L-Alanyl-tRNA(Ala) + 0.1349 L-Arginyl-tRNA(Arg) + 0.6245 L-Asparaginyl-tRNA(Asn) + 0.2994 L-Aspartyl-tRNA(Asp) + 0.0674 L-Cysteinyl-tRNA(Cys) + 0.1 N Formylmethionyl tRNA + 0.1353 L-Glutaminyl-tRNA(Gln) + 0.3505 L-Glutamyl-tRNA(Glu) + 0.1827 Glycyl-tRNA(Gly) + 0.1063 L-Histidyl-tRNA(His) + 0.3566 L-Isoleucyl-tRNA(Ile) + 0.3405 L-Leucyl-tRNA(Leu) + 0.5124 L-Lysine-tRNA (Lys) + 0.1019 L-Methionyl-tRNA (Met) + 0.1823 L-Phenylalanyl-tRNA(Phe) + 0.1085 L-Prolyl-tRNA(Pro) + 0.3055 L-Seryl-tRNA(Ser) + 0.2045 L-Threonyl-tRNA(Thr) + 0.02095 L-Tryptophanyl-tRNA(Trp) + 0.1379 L-Tyrosyl-tRNA(Tyr) + 0.203 L-Valyl-tRNA(Val) => protein  (cytosol)

56. dgl_prod1
   diacylglycerols (total) => diacyl - phosphatidylglycerol (total)  (cytosol)

57. lipid aggregate reaction for biomass (lipid_biomass)
   0.2 acyl - phosphatidylglycerol (total) + 4 diacyl - phosphatidylglycerol (total) + 35 Phosphatidylcholine (total) + 18 Phosphatidylethanolamine (total) + 1.5 Phosphatidylglycerol (total) + 4.25 Phosphatidylinositol (total) + 0.519 holesterol + 14 Sphingomyelin (generic) + 1.5 triacylglycerols (total) => lipid  (cytosol)

58. lipid3
   diacylglycerols (total) <=> 1 2 Diacyl sn glycerol didodecanoyl n C120 + 1 2 Diacyl sn glycerol ditetradecanoyl n C140 + 1 2 Diacyl sn glycerol ditetradec 7 enoyl n C141 + 1 2 Diacyl sn glycerol dihexadecanoyl n C160 + 1 2 Diacyl sn glycerol dihexadec 9 enoyl n C161 + 1 2 Diacyl sn glycerol dioctadecanoyl n C180 + 1 2 Diacyl sn glycerol dioctadec 11 enoyl n C181  (cytosol)

59. dgl_prod2
   1 2 Diacyl sn glycerol didodecanoyl n C120 => diacyl - phosphatidylglycerol (total)  (cytosol)

60. dgl_prod3
   1 2 Diacyl sn glycerol ditetradecanoyl n C140 => diacyl - phosphatidylglycerol (total)  (cytosol)

61. dgl_prod4
   1 2 Diacyl sn glycerol ditetradec 7 enoyl n C141 => diacyl - phosphatidylglycerol (total)  (cytosol)

62. dgl_prod5
   1 2 Diacyl sn glycerol dihexadecanoyl n C160 => diacyl - phosphatidylglycerol (total)  (cytosol)

63. dgl_prod6
   1 2 Diacyl sn glycerol dihexadec 9 enoyl n C161 => diacyl - phosphatidylglycerol (total)  (cytosol)

64. dgl_prod7
   1 2 Diacyl sn glycerol dioctadecanoyl n C180 => diacyl - phosphatidylglycerol (total)  (cytosol)

65. dgl_prod8
   1 2 Diacyl sn glycerol dioctadec 11 enoyl n C181 => diacyl - phosphatidylglycerol (total)  (cytosol)

66. Cysteine lyase (nadph) (CYSLY3)
   L-Cysteine + H+ + Nicotinamide adenine dinucleotide phosphate - reduced => L-Alanine + Hydrogen sulfide + Nicotinamide adenine dinucleotide phosphate  (cytosol)

67. generic_biomass
   0.1364 L-Alanine + 0.1349 L-Arginine + 0.6245 L-Asparagine + 0.2994 L-Aspartate + 60.01 ATP + 0.0674 L-Cysteine + 0.1353 L-Glutamine + 0.3505 L-Glutamate + 0.1827 Glycine + 0.1063 L-Histidine + 0.3566 L-Isoleucine + 0.3405 L-Leucine + 0.5124 L-Lysine + 0.1019 L-Methionine + 0.1823 L-Phenylalanine + 0.1085 L-Proline + 0.3055 L-Serine + 0.2045 L-Threonine + 0.02095 L-Tryptophan + 0.1379 L-Tyrosine + 0.203 L-Valine => 59.81 ADP + biomass + 59.81 H+ + 59.806 Phosphate  (cytosol)

68. Hydroxyacylglutathione hydrolase (GLYOX_2)
   H2O + (R)-S-Lactoylglutathione => Reduced glutathione + H+ + D-Lactate + Methylglyoxal  (cytosol)

69. Glutaredoxin reductase (GRXR), EC 1.8.4.2
   Glutaredoxin (oxidized) + 2 Reduced glutathione => Glutaredoxin (reduced) + Oxidized glutathione  (cytosol)
   Genes: AAJ76_3300014604-t41_1-p1

70. Spontaneous reaction (r0795)
   Hydroxidodioxidosulfidosulfate(1-) + H2O => Hydrosulfide + 2 H+ + Sulfate  (cytosol)

71. Aromatic amino acid aminotransferase tyrosine (aratyr2)
   (S)-3-Methyl-2-oxopentanoate + L-Tyrosine => 3-(4-Hydroxyphenyl)pyruvate + L-Isoleucine  (cytosol)